A KEGG organism pathway
Organism: Mycobacterium avium subsp. paratuberculosis E93 (Prokaryotes > Bacteria > Actinomycetota > Mycobacterium)
Derived from the reference map by orthology, which does not show that the pathway is active here.

Reaction sequence 1:
(1) 5-Phospho-alpha-D-ribose 1-diphosphate <=> 1-(5-Phospho-D-ribosyl)-ATP. 1-(5-Phospho-D-ribosyl)-ATP + Diphosphate <=> ATP + 5-Phospho-alpha-D-ribose 1-diphosphate (R01071, EC 2.4.2.17). Catalysed by ATP phosphoribosyltransferase: RE97_09900.
(2) 1-(5-Phospho-D-ribosyl)-ATP => Phosphoribosyl-AMP. 1-(5-Phospho-D-ribosyl)-ATP + H2O <=> Phosphoribosyl-AMP + Diphosphate (R04035, EC 3.6.1.31). Catalysed by phosphoribosyl-ATP pyrophosphohydrolase: hisE (RE97_09895).
(3) Phosphoribosyl-AMP => 5-(5-Phospho-D-ribosylaminoformimino)-1-(5-phosphoribosyl)-imidazole-4-carboxamide. Phosphoribosyl-AMP + H2O <=> 5-(5-Phospho-D-ribosylaminoformimino)-1-(5-phosphoribosyl)-imidazole-4-carboxamide (R04037, EC 3.5.4.19). Catalysed by phosphoribosyl-AMP cyclohydrolase: RE97_12690.
(4) 5-(5-Phospho-D-ribosylaminoformimino)-1-(5-phosphoribosyl)-imidazole-4-carboxamide <=> N-(5'-Phospho-D-1'-ribulosylformimino)-5-amino-1-(5''-phospho-D-ribosyl)-4-imidazolecarboxamide (R04640, EC 5.3.1.16). Catalysed by phosphoribosyl isomerase A: RE97_12705.
(5) N-(5'-Phospho-D-1'-ribulosylformimino)-5-amino-1-(5''-phospho-D-ribosyl)-4-imidazolecarboxamide => D-erythro-1-(Imidazol-4-yl)glycerol 3-phosphate. N-(5'-Phospho-D-1'-ribulosylformimino)-5-amino-1-(5''-phospho-D-ribosyl)-4-imidazolecarboxamide + L-Glutamine <=> D-erythro-1-(Imidazol-4-yl)glycerol 3-phosphate + 1-(5'-Phosphoribosyl)-5-amino-4-imidazolecarboxamide + L-Glutamate (R04558, EC 4.3.2.10). Catalysed by imidazole glycerol-phosphate synthase subunit HisF: RE97_12695; imidazole glycerol-phosphate synthase subunit HisH: RE97_12710.
(6) D-erythro-1-(Imidazol-4-yl)glycerol 3-phosphate => 3-(Imidazol-4-yl)-2-oxopropyl phosphate. D-erythro-1-(Imidazol-4-yl)glycerol 3-phosphate <=> 3-(Imidazol-4-yl)-2-oxopropyl phosphate + H2O (R03457, EC 4.2.1.19). Catalysed by imidazoleglycerol-phosphate dehydratase: RE97_12715.
(7) 3-(Imidazol-4-yl)-2-oxopropyl phosphate <=> L-Histidinol phosphate. L-Histidinol phosphate + 2-Oxoglutarate <=> 3-(Imidazol-4-yl)-2-oxopropyl phosphate + L-Glutamate (R03243, EC 2.6.1.9). Catalysed by histidinol-phosphate aminotransferase: RE97_18020, RE97_12720, RE97_21590.
(8) L-Histidinol phosphate => L-Histidinol. L-Histidinol phosphate + H2O <=> L-Histidinol + Orthophosphate (R03013, EC 3.1.3.15). Catalysed by histidinol-phosphatase: RE97_02945.
(9) L-Histidinol => L-Histidinal. L-Histidinol + NAD+ <=> L-Histidinal + NADH + H+ (R03012, EC 1.1.1.23). Catalysed by histidinol dehydrogenase: RE97_12725.
(10) L-Histidinal => L-Histidine. L-Histidinal + H2O + NAD+ <=> L-Histidine + NADH + H+ (R01163, EC 1.1.1.23). Catalysed by histidinol dehydrogenase: RE97_12725.

Reaction sequence 2:
(1) L-Glutamate + L-Cysteine => gamma-L-Glutamyl-L-cysteine. ATP + L-Glutamate + L-Cysteine <=> ADP + Orthophosphate + gamma-L-Glutamyl-L-cysteine (R00894, EC 6.3.2.2). Catalysed by glutamate---cysteine ligase: RE97_17745.
(2) New starting compound: L-Histidine => Hercynine. L-Histidine + 3 S-Adenosyl-L-methionine + H+ <=> Hercynine + 3 S-Adenosyl-L-homocysteine (R01169, EC 2.1.1.44). Catalysed by L-histidine Nalpha-methyltransferase: RE97_17760.
(3) gamma-L-Glutamyl-L-cysteine + Hercynine => gamma-L-Glutamyl-S-(hercyn-2-yl)-L-cysteine S-oxide. Hercynine + gamma-L-Glutamyl-L-cysteine + Oxygen <=> gamma-L-Glutamyl-S-(hercyn-2-yl)-L-cysteine S-oxide + H2O (R11013, EC 1.14.99.50). Catalysed by gamma-glutamyl hercynylcysteine S-oxide synthase: RE97_17750.
(4) gamma-L-Glutamyl-S-(hercyn-2-yl)-L-cysteine S-oxide => S-(Hercyn-2-yl)-L-cysteine S-oxide. gamma-L-Glutamyl-S-(hercyn-2-yl)-L-cysteine S-oxide + H2O <=> S-(Hercyn-2-yl)-L-cysteine S-oxide + L-Glutamate (R11021, EC 3.5.1.118). Catalysed by gamma-glutamyl hercynylcysteine S-oxide hydrolase: RE97_17755.
(5) S-(Hercyn-2-yl)-L-cysteine S-oxide => Ergothioneine. S-(Hercyn-2-yl)-L-cysteine S-oxide + Reduced acceptor <=> Ergothioneine + Pyruvate + Ammonia + Acceptor (R11023, EC 4.4.1.36). Catalysed by hercynylcysteine S-oxide lyase: RE97_17765.

Further reactions:
* Imidazole-4-acetaldehyde => Imidazole-4-acetate. Imidazole-4-acetaldehyde + NAD+ + H2O <=> Imidazole-4-acetate + NADH + H+ (R04065, EC 1.2.1.3). Catalysed by aldehyde dehydrogenase (NAD+): RE97_00985, RE97_16225, RE97_00525, RE97_01250, RE97_06110, RE97_15420, RE97_07375.
* N-Methylhistamine => Methylimidazole acetaldehyde. N-Methylhistamine + H2O + Oxygen <=> Methylimidazole acetaldehyde + Ammonia + Hydrogen peroxide (R04674, EC 1.4.3.4). Catalysed by monoamine oxidase: RE97_02725.

This pathway is Histidine metabolism - Mycobacterium avium subsp. paratuberculosis E93.
KEGG pathway mavu00340
Class: Metabolism > Amino acid metabolism

Modules complete in this genome:
* Histidine biosynthesis, PRPP => histidine (M00026)
* Ergothioneine biosynthesis, bacteria, histidine => ergothioneine (M01062)
